Pathway: Streptomycin biosynthesis - Clostridioides difficile 630Derm
KEGG pathway pdf00521
Organism: Clostridioides difficile 630Derm (Prokaryotes > Bacteria > Clostridia > Clostridioides)
Projected from a reference pathway through KEGG orthologs, so not all of it need apply to this organism.
Class: Metabolism > Biosynthesis of other secondary metabolites

[Reactions]
- D-Glucose 1-phosphate <=> D-Glucose 6-phosphate (R08639, EC 5.4.2.2). Catalysed by phosphoglucomutase: pgm (CD630DERM_15770), pgmA (CD630DERM_27800).
- D-Glucose => D-Glucose 6-phosphate. ATP + D-Glucose <=> ADP + D-Glucose 6-phosphate (R00299, EC 2.7.1.2). Catalysed by glucokinase: CD630DERM_24590.
